De Novo Triacylglycerol Biosynthesis TG(22:0/a-25:0/18:0) (PW163100)

Organism: Bos taurus
Category: Metabolic
Propagated by homology from PW037359

Summary:
A triglyceride (TG, triacylglycerol, TAG, or triacylglyceride) is an ester derived from glycerol and three fatty acids. Triglycerides are the main constituents of body fat in humans and other animals, as well as vegetable fat. They are also present in the blood to enable the bidirectional transference of adipose fat and blood glucose from the liver, and are a major component of human skin oils. (Wikipedia) De novo biosynthesis of triglycerides is also known as the phosphatidic acid pathway, and it is mainly associated with the liver and adipose tissue. All membrane-localized enzymes are coloured dark green in the image. First, dihydroxyacetone phosphate (or glycerone phosphate) from glycolysis is used by the cytosolic enzyme glycerol-3-phosphate dehydrogenase [NAD(+)] to synthesize sn-glycerol 3-phosphate. Second, the mitochondrial outer membrane enzyme glycerol-3-phosphate acyltransferase esterifies an acyl-group to the sn-1 position of sn-glycerol 3-phosphate to form 1-acyl-sn-glycerol 3-phosphate (lysophosphatidic acid or LPA). The next three steps are localized to the endoplasmic reticulum membrane. The enzyme 1-acyl-sn-glycerol-3-phosphate acyltransferase converts LPA into phosphatidic acid (1,2-diacyl-sn-glycerol 3-phosphate) by esterifying an acyl-group to the sn-2 position of the glycerol backbone. Next, magnesium-dependent phosphatidate phosphatase catalyzes the conversion of phosphatidic acid into diacylglycerol. Last, the enzyme diacylglycerol O-acyltransferase synthesizes triacylglycerol from diacylglycerol and a fatty acyl-CoA.

Reactions among these elements:
1. Dihydroxyacetone phosphate + NADH => Glycerol 3-phosphate + NAD; enzyme: Glycerol-3-phosphate dehydrogenase [NAD(+)], cytoplasmic (GPD1)
2. Docosanoyl-CoA + Glycerol 3-phosphate => Coenzyme A + LysoPA(22:0/0:0); enzyme: Glycerol-3-phosphate acyltransferase (GNPAT)
3. LysoPA(22:0/0:0) + Anteisopentacosanoyl-CoA => Coenzyme A + PA(22:0/a-25:0); enzyme: 1-Acyl-sn-glycerol-3-phosphate acyltransferase (AGPAT1)
4. PA(22:0/a-25:0) + Water => DG(22:0/a-25:0/0:0) + Phosphate; enzyme: Phosphatidate phosphatase
5. DG(22:0/a-25:0/0:0) + Stearoyl-CoA => TG(22:0/a-25:0/18:0) + Coenzyme A; enzyme: Diacylglycerol O-acyltransferase

Proteins:
Glycerol-3-phosphate dehydrogenase [NAD(+)], cytoplasmic (GPD1, Q5EA88)

Metabolites:
Anteisopentacosanoyl-CoA; Coenzyme A; DG(22:0/a-25:0/0:0); Dihydroxyacetone phosphate; Docosanoyl-CoA; Glycerol 3-phosphate; Hydrogen Ion; LysoPA(22:0/0:0); NAD; NADH; PA(22:0/a-25:0); Phosphate; Stearoyl-CoA; TG(22:0/a-25:0/18:0); Water